2011007.0 (lanl/friendlyNets): Histidine metabolism
Organism: Bacillus sp. FJAT-45037
11 reactions and 15 genes.
The model file names no subsystems; reactions are grouped by the subsystem or pathway that their identifiers have in BiGG, VMH, KEGG or MetaCyc, so a group may be only a fragment of its pathway.

- L-histidinol-phosphate + 2-Oxoglutarate <-> imidazole acetol-phosphate + L-Glutamate in the cytosol. 5-Amino-2-oxopentanoate:2-oxoglutarate aminotransferase (EC 2.6.1.9), encoded by WP_100372712.1 and WP_100372712.1.
- ATP + PRPP -> Phosphoribosyl-ATP + PPi + H+ in the cytosol. 1-(5-phospho-D-ribosyl)-ATP:diphosphate phospho-alpha-D-ribosyl-transferase (EC 2.4.2.17), encoded by WP_100374004.1 or WP_100374003.1.
- H2O + Phosphoribosyl-ATP -> PPi + 2 H+ + Phosphoribosyl-AMP in the cytosol. Phosphoribosyl-ATP pyrophosphohydrolase (EC 3.6.1.31), encoded by WP_100373997.1.
- Phosphoribosyl-AMP + H2O <-> phosphoribosylformiminoaicar-phosphate in the cytosol. 1-(5-phospho-D-ribosyl)-AMP 1,6-hydrolase (EC 3.5.4.19), encoded by WP_100373997.1.
- H+ + phosphoribosylformiminoaicar-phosphate <-> phosphoribulosylformimino-AICAR-phosphate in the cytosol. N-(5'-Phospho-D-ribosylformimino)-5-amino-1- (5''-phospho-D-ribosyl)-4-imidazolecarboxamide ketol-isomerase (EC 5.3.1.16), encoded by WP_100373999.1.
- L-Glutamine + phosphoribulosylformimino-AICAR-phosphate -> D-erythro-imidazol-glycerol-phosphate + L-Glutamate + 2 H+ + AICAR in the cytosol. Imidazole-glycerol-3-phosphate synthase (EC 2.4.2.-, 4.1.3.-, 4.3.2.10), encoded by WP_100373998.1 or WP_100374000.1.
- D-erythro-imidazol-glycerol-phosphate -> H2O + imidazole acetol-phosphate in the cytosol. D-erythro-1-(Imidazol-4-yl)glycerol 3-phosphate hydro-lyase (EC 4.2.1.19), encoded by WP_100374001.1.
- H2O + L-histidinol-phosphate -> L-Histidinol + Phosphate in the cytosol. L-Histidinol-phosphate phosphohydrolase (EC 3.1.3.15), encoded by WP_100372655.1 or WP_100373781.1.
- NAD + L-Histidinol <-> L-Histidinal + NADH + H+ in the cytosol. L-Histidinol:NAD+ oxidoreductase (EC 1.1.1.23), encoded by WP_100374002.1.
- H2O + NAD + L-Histidinal -> L-Histidine + NADH + 2 H+ in the cytosol. L-Histidinal:NAD+ oxidoreductase (EC 1.1.1.23), encoded by WP_100374002.1.
- Imidazole acetaldehyde + H2O + NAD -> 4-Imidazoleacetate + NADH + 2 H+ in the cytosol. Imidazole acetaldehyde:NAD+ oxidoreductase (EC 1.2.1.3), encoded by WP_100371763.1 or WP_100372359.1 or WP_100372829.1 or WP_100374137.1.